Exchange and demand reactions in Faecalicoccus pleomorphus (metagenomic species pangenome msp_0831)
Subsystem of Gut microbiome atlas model msp_0831, a genome-scale metabolic model of Faecalicoccus pleomorphus (metagenomic species pangenome msp_0831). It holds 136 reactions.

Boundary reactions, boundary, both ways: Cl-; Cu2+; Mg; Ca2+; H2O; H2; Fe2+; fe3; L-Alanine; L-Arginine; L-Asparagine; L-Aspartate; L-Cysteine; L-Glutamate; L-Glutamine; L-Histidine; L-Isoleucine; L-Leucine; L-Lysine; L-Methionine; L-Phenylalanine; L-Threonine; L-Tryptophan; L-Tyrosine; L-Valine; Glycine; L-Proline; Mn2+; Co2+; Folate; H+; Zn2+; L-Serine.
Boundary reactions, boundary, closed by default: Sulfate; Nitrite; O2; H2S; Amylotriose; BIOT; Cytidine; Cytosine; D-Alanine; Deoxyguanosine; Deoxyinosine; Deoxyuridine; Glycerol; GSH; Guanine; Homocysteine; L-Arabinose; L-Inositol; Maltose; Ornithine; PPi; XAN; 5'-Deoxyadenosine; Calomide; Cbl; Citrate; Cys-Gly; Dulcose; Glycolaldehyde; Maltohexaose; Methanol; N-Acetyl-D-glucosamine; Putrescine; Salicin; Sorbitol; Spermidine; Taurine; Thiamin; TRHL; Ursin; Oxidized glutathione; Adenine; Nicotinamide; 4-Hydroxybenzoate; D-Glutamate; Siroheme; Menaquinone 7; 2-Demethylmenaquinone 8; Menaquinone 8; Ubiquinone-8; ABEE; Neu5Ac; Nicotinamide ribonucleotide; 1,2-Diacyl-sn-glycerol dioctadecanoyl; D-Mannitol; L-Fucose; Arabinan; Amylose; H2O2; NO; Sulfite.
Boundary reactions, boundary, leaves the system: NH3; Biomass; Butyrate; D-Lactate; Ethanol; Formate; L-Lactate; Propionate; CO2; Acetate; Succinate; (S,S)-2,3-Butanediol; BDOH; Acetaldehyde; Choline; Acetoacetate; Formaldehyde; Fumarate; Isovaleric acid.
Boundary reactions, boundary, enters the system: Phosphate; D-Glucose; Adenosine; AMP; Deoxyadenosine; D-Ribose; Heme; HYXN; Inosine; LACT; Niacin; Pyridoxal; Riboflavin; Sucrose; Thyminose; Uracil; Uridine; Nitrate; PAN; D-Fructose; D-Mannose; beta D-Galactose; Starch.